Degradation of aromatic compounds - Bacillus aerius
KEGG pathway baei01220
Organism: Bacillus aerius (Prokaryotes > Bacteria > Bacilli > Bacillus)
Projected from a reference pathway through KEGG orthologs, so not all of it need apply to this organism.
Class: Pathway map

Microorganisms are known to be capable of degrading diverse chemical substances including man-made chemicals in the environment that are mostly aromatic compounds. This diagram illustrates combination patterns of reaction modules for biodegradation of aromatic compounds, consisting of three main types of ring dihydroxylation modules, followed by meta- or ortho-cleavage modules, together with an optional preprocessing module for converting methyl group to carboxyl group on the aromatic ring.

Reactions:
- Catechol => 2-Hydroxymuconate semialdehyde. Catechol + Oxygen <=> 2-Hydroxymuconate semialdehyde (R00816, EC 1.13.11.2). Catalysed by catechol 2,3-dioxygenase: RE735_01675.
- 2-Hydroxymuconate <=> gamma-Oxalocrotonate (R03966, EC 5.3.2.6). Catalysed by 4-oxalocrotonate tautomerase: RE735_02330.
- 4-Methylcatechol => 2-Hydroxy-5-methyl-cis,cis-muconic semialdehyde. 4-Methylcatechol + Oxygen <=> 2-Hydroxy-5-methyl-cis,cis-muconic semialdehyde (R05295, EC 1.13.11.2). Catalysed by catechol 2,3-dioxygenase: RE735_01675.
- 2-Hydroxy-5-methyl-cis,cis-muconate <=> 2-Oxo-5-methyl-cis-muconate (R05389, EC 5.3.2.6). Catalysed by 4-oxalocrotonate tautomerase: RE735_02330.
- 4-Methylbenzyl alcohol => p-Tolualdehyde. 4-Methylbenzyl alcohol + NAD+ <=> p-Tolualdehyde + NADH + H+ (R05282, EC 1.1.1.90). Catalysed by aryl-alcohol dehydrogenase: RE735_13620.
- 2-Methylbenzyl alcohol => 2-Methylbenzaldehyde. 2-Methylbenzyl alcohol + NAD+ <=> 2-Methylbenzaldehyde + NADH + H+ (R05348, EC 1.1.1.90). Catalysed by aryl-alcohol dehydrogenase: RE735_13620.
- 3-Methylbenzyl alcohol => 3-Methylbenzaldehyde. 3-Methylbenzyl alcohol + NAD+ <=> 3-Methylbenzaldehyde + NADH + H+ (R05347, EC 1.1.1.90). Catalysed by aryl-alcohol dehydrogenase: RE735_13620.
- Benzyl alcohol => Benzaldehyde. Benzyl alcohol + NAD+ <=> Benzaldehyde + NADH + H+ (R01763, EC 1.1.1.90). Catalysed by aryl-alcohol dehydrogenase: RE735_13620.
- 2-Carboxy-2,5-dihydro-5-oxofuran-2-acetate => 2-Oxo-2,3-dihydrofuran-5-acetate. 2-Carboxy-2,5-dihydro-5-oxofuran-2-acetate <=> 2-Oxo-2,3-dihydrofuran-5-acetate + CO2 (R03470, EC 4.1.1.44). Catalysed by 4-carboxymuconolactone decarboxylase: RE735_16245.
- 2,3-Dihydroxytoluene => 2-Hydroxy-6-keto-2,4-heptadienoate. 2,3-Dihydroxytoluene + Oxygen <=> 2-Hydroxy-6-keto-2,4-heptadienoate (R04089, EC 1.13.11.2). Catalysed by catechol 2,3-dioxygenase: RE735_01675.
- 3-Vinylcatechol => 2-Hydroxy-6-oxoocta-2,4,7-trienoate. 3-Vinylcatechol + Oxygen <=> 2-Hydroxy-6-oxoocta-2,4,7-trienoate (R05404, EC 1.13.11.2). Catalysed by catechol 2,3-dioxygenase: RE735_01675.
